# D-Amino acid metabolism - Microbacterium sp. 1.5R
KEGG pathway micr00470
Organism: Microbacterium sp. 1.5R (Prokaryotes > Bacteria > Actinomycetota > Microbacterium)
Projected from a reference pathway through KEGG orthologs, so not all of it need apply to this organism.
Class: Metabolism > Metabolism of other amino acids

[Reactions]
  2,5-Dioxopentanoate => 2-Oxoglutarate. 2,5-Dioxopentanoate + NADP+ + H2O <=> 2-Oxoglutarate + NADPH + H+ (R00264, EC 1.2.1.26). Catalysed by 2,5-dioxopentanoate dehydrogenase: BMW26_01130.
  L-Alanine <=> D-Alanine (R00401, EC 5.1.1.1). Catalysed by alanine racemase: BMW26_01510, BMW26_04070, BMW26_09045, BMW26_09050.
  D-Alanine => D-Alanyl-D-alanine. ATP + 2 D-Alanine <=> ADP + Orthophosphate + D-Alanyl-D-alanine (R01150, EC 6.3.2.4). Catalysed by D-alanine-D-alanine ligase: BMW26_01515, BMW26_07585.
  D-Glutamine => D-Glutamate. D-Glutamine + H2O <=> D-Glutamate + Ammonia (R01579, EC 3.5.1.2). Catalysed by glutaminase: BMW26_05620; phosphoribosylformylglycinamidine synthase subunit PurQ / glutaminase: BMW26_01960.
  D-Glutamate => UDP-N-acetylmuramoyl-L-alanyl-D-glutamate. ATP + UDP-N-acetylmuramoyl-L-alanine + D-Glutamate <=> ADP + Orthophosphate + UDP-N-acetylmuramoyl-L-alanyl-D-glutamate (R02783, EC 6.3.2.9). Catalysed by UDP-N-acetylmuramoylalanine--D-glutamate ligase: murD (BMW26_10655).
  L-Glutamate <=> D-Glutamate (R00260, EC 5.1.1.3). Catalysed by glutamate racemase: BMW26_11345.
  LL-2,6-Diaminoheptanedioate <=> meso-2,6-Diaminoheptanedioate (R02735, EC 5.1.1.7). Catalysed by diaminopimelate epimerase: BMW26_07230.
  meso-2,6-Diaminoheptanedioate => L-Lysine. meso-2,6-Diaminoheptanedioate <=> L-Lysine + CO2 (R00451, EC 4.1.1.20). Catalysed by diaminopimelate decarboxylase: BMW26_06675.

[Compounds on the reference map, across all species]
Pyruvate; L-Glutamate; 2-Oxoglutarate; Oxaloacetate; Glycine; L-Alanine; L-Lysine; L-Aspartate; L-Arginine; L-Glutamine; L-Serine; L-Methionine; L-Ornithine; L-Phenylalanine; Acetaldehyde; L-Cysteine; D-Alanine; Putrescine; L-Histidine; L-Proline; Phenylpyruvate; L-Threonine; D-Glutamate; D-Aspartate; 5-Aminopentanoate; 2,5-Dioxopentanoate; D-Ornithine; N-Acetyl-L-glutamate; LL-2,6-Diaminoheptanedioate; meso-2,6-Diaminoheptanedioate; UDP-N-acetylmuramoyl-L-alanyl-D-glutamate; D-Lysine; D-Serine; D-Proline; D-Arginine; D-Cysteine; D-Glutamine; D-Threonine; D-Methionine; D-Alanyl-D-alanine; 5-Amino-2-oxopentanoic acid; Hydroxyproline; 4-Methylthio-2-oxobutanoic acid; Bacitracin; Cadaverine; D-Lombricine; 5-Oxo-D-proline; D-Phenylalanine; N-Phospho-D-lombricine; 6-Amino-2-oxohexanoate; 2-Amino-4-oxopentanoic acid; cis-4-Hydroxy-D-proline; 1-Pyrroline-2-carboxylate; 5-Guanidino-2-oxopentanoate; 5-D-Glutamyl-D-glutamyl-peptide; (2R,4S)-2,4-Diaminopentanoate; O-D-Alanyl-poly(ribitol phosphate); 1-Pyrroline-4-hydroxy-2-carboxylate; D-Alanyl-alanyl-poly(glycerolphosphate); (2R,5S)-2,5-Diaminohexanoate; N-Acetyl-D-phenylalanine; 2-Amino-5-oxohexanoate; Linatine; 2-Oxo-4-hydroxy-5-aminovalerate; Pyrrole-2-carboxylate; D-Histidine; Staphylopine; (2S)-2-Amino-4-{[(1R)-1-carboxy-2-(1H-imidazol-4-yl)ethyl]amino}butanoate; N-Acetyl-D-glutamate

[Related pathways]
  Glycolysis / Gluconeogenesis; Citrate cycle (TCA cycle); Alanine, aspartate and glutamate metabolism; Glycine, serine and threonine metabolism; Cysteine and methionine metabolism; Lysine biosynthesis; Lysine degradation; Arginine and proline metabolism; Histidine metabolism; Phenylalanine metabolism; Peptidoglycan biosynthesis; Pyruvate metabolism
